Path2Models BMID000000142836: Cyanoamino acid metabolism
Organism: Clostridium botulinum (strain H04402 065 / Type A5)
3 reactions and 4 genes.
The model assigns no subsystems; reactions are grouped by the KEGG pathway of their KEGG reaction, so a group may be only a fragment of its pathway. Arrows are two-way because the pipeline did not curate directions.

1. 5,10-Methylenetetrahydrofolate:glycine hydroxymethyltransferase (MNXR2619_i), EC 2.1.2.1
   (6R)-5,10-methylenetetrahydrofolate + H2O + glycine <=> L-serine + (6S)-5,6,7,8-tetrahydrofolate  (intracellular)
   Genes: H04402_02685 or H04402_00771
   KEGG R00945

2. L-aspartate:ammonia ligase (AMP-forming) (MNXR844_i), EC 6.3.1.1, 6.3.5.4
   H(+) + diphosphate(3-) + AMP + L-asparagine zwitterion <=> NH4(+) + ATP + L-aspartate(1-)  (intracellular)
   Genes: H04402_01574 or H04402_02546
   KEGG R00483

3. L-Asparagine amidohydrolase (MNXR842_i), EC 3.5.1.1, 3.5.1.38, 3.5.5.4
   NH4(+) + L-aspartate(1-) <=> L-asparagine zwitterion + H2O  (intracellular)
   Genes: H04402_02546 or H04402_01574
   KEGG R00485